AGORA 1.03 Fusobacterium nucleatum subsp. nucleatum ATCC 25586: Propanoate metabolism
Organism: Fusobacterium nucleatum subsp. nucleatum ATCC 25586
7 reactions and 6 genes.

reaction | equation | compartment | EC | gene rule | PMID
2-Hydroxybutyrate:NAD+ Oxidoreductase | 2-Hydroxybutyrate + NAD+ <-> 2-Oxobutanoate + H+ + NADH | cytosol | 1.1.1.27 | g.191.peg.300 | -
2-Oxobutanoate formate lyase | 2-Oxobutanoate + CoA -> Formate + Propanoyl-CoA | cytosol | 2.3.1, 2.3.1.54 | g.191.peg.1827 | -
Phosphate acetyltransferase | phosphate + Propanoyl-CoA -> CoA + Propanoyl phosphate | cytosol | 2.3.1.222, 2.3.1.8 | g.191.peg.891 | -
Propionate kinase | ADP + Propanoyl phosphate <-> ATP + propionate | cytosol | 2.7.2.15 | g.191.peg.519 | -
S 2 Methyl 3 oxopropanoyl CoA pyruvate carboxyltransferase | (S)-methylmalonyl-CoA(5-) + pyruvate <-> Oxaloacetate + Propanoyl-CoA | cytosol | - | g.191.peg.2041 | -
Malonyl CoA pyruvate carboxytransferase | Malonyl-CoA + pyruvate <-> Acetyl-CoA + Oxaloacetate | cytosol | - | g.191.peg.2041 | -
Acetoacetyl Coenzyme A:Acetate Coa-Transferase | acetoacetate + ATP + CoA -> Acetoacetyl-CoA + AMP + Diphosphate | cytosol | 6.2.1.16 | g.191.peg.70 | -

Genes: g.191.peg.300, g.191.peg.70, g.191.peg.2041, g.191.peg.1827, g.191.peg.519, g.191.peg.891